A KEGG organism pathway
Organism: Pseudomonas brassicacearum DF41 (Prokaryotes > Bacteria > other Gammaproteobacteria > Pseudomonas)
The steps and any description are KEGG's general ones. This genome's genes are matched to them by orthology.

Reactions
Hydrogen selenide => Selenophosphoric acid. ATP + Hydrogen selenide + H2O <=> AMP + Selenophosphoric acid + Orthophosphate (R03595, EC 2.7.9.3). Catalysed by selenide, water dikinase: CD58_20055.
Selenate => Adenylyl selenate. ATP + Selenate <=> Diphosphate + Adenylyl selenate (R04929, EC 2.7.7.4). Catalysed by bifunctional enzyme CysN/CysC: CD58_04710; sulfate adenylyltransferase subunit 2: CD58_04705.
L-Selenocysteine => L-Selenocystathionine. O-Phosphorylhomoserine + L-Selenocysteine <=> L-Selenocystathionine + Orthophosphate (R04944, EC 2.5.1.48). Catalysed by cystathionine gamma-synthase: CD58_26215.
L-Selenocystathionine => Selenohomocysteine. L-Selenocystathionine + H2O <=> Selenohomocysteine + Ammonia + Pyruvate (R04941, EC 4.4.1.13). Catalysed by cysteine-S-conjugate beta-lyase: CD58_19000; cysteine-S-conjugate beta-lyase: CD58_15015.
Selenohomocysteine => L-Selenomethionine. Selenohomocysteine + 5-Methyltetrahydropteroyltri-L-glutamate <=> L-Selenomethionine + Tetrahydropteroyltri-L-glutamate (R09365, EC 2.1.1.13, 2.1.1.14). Catalysed by 5-methyltetrahydrofolate--homocysteine methyltransferase: CD58_19635; 5-methyltetrahydropteroyltriglutamate--homocysteine methyltransferase: CD58_24920.
L-Selenomethionine => Selenomethionyl-tRNA(Met). ATP + L-Selenomethionine + tRNA(Met) <=> AMP + Diphosphate + Selenomethionyl-tRNA(Met) (R04773, EC 6.1.1.10). Catalysed by methionyl-tRNA synthetase: metG (CD58_23160).
L-Selenocysteine => L-Selenocystathionine. O-Succinyl-L-homoserine + L-Selenocysteine <=> L-Selenocystathionine + Succinate (R04946, EC 2.5.1.48). Catalysed by cystathionine gamma-synthase: CD58_26215.

This pathway is Selenocompound metabolism - Pseudomonas brassicacearum DF41.
KEGG pathway pbc00450
Class: Metabolism > Metabolism of other amino acids
